# Cardiolipin Biosynthesis CL(i-13:0/i-13:0/a-25:0/a-25:0) (SMP0057301, PW058222)

Organism: Homo sapiens
Category: Metabolite Pathway / Disease

## Reactions and transport
1. NADH + Dihydroxyacetone phosphate + Hydrogen Ion => NAD + Glycerol 3-phosphate; catalyst: Glycerol-3-phosphate dehydrogenase [NAD(+)], cytoplasmic (GPD1)
2. Isotridecanoyl-CoA + Glycerol 3-phosphate => Coenzyme A + LPA(i-13:0/0:0); catalyst: Glycerol-3-phosphate acyltransferase 1, mitochondrial (GPAM)
3. LPA(i-13:0/0:0) + Isotridecanoyl-CoA => Coenzyme A + PA(i-13:0/i-13:0); catalyst: 1-acyl-sn-glycerol-3-phosphate acyltransferase epsilon (AGPAT5)
4. Cytidine triphosphate + PA(i-13:0/i-13:0) => CDP-DG(i-13:0/i-13:0) + Pyrophosphate; catalyst: Phosphatidate cytidylyltransferase 2 (CDS2); EC 2.7.7.41
5. CDP-DG(i-13:0/i-13:0) + Glycerol 3-phosphate => Cytidine monophosphate + PGP(i-13:0/i-13:0); catalyst: CDP-diacylglycerol--glycerol-3-phosphate 3-phosphatidyltransferase, mitochondrial (PGS1); EC 2.7.8.5
6. Water + PGP(i-13:0/i-13:0) => Phosphate + PG(i-13:0/i-13:0); catalyst: Phosphatidylglycerophosphatase and protein-tyrosine phosphatase 1 (PTPMT1)
7. CDP-DG(a-25:0/a-25:0) + PG(i-13:0/i-13:0) => Cytidine monophosphate + CL(i-13:0/i-13:0/a-25:0/a-25:0); catalyst: Cardiolipin synthase (CRLS1)

## Linked pathways
Glycolysis via Dihydroxyacetone phosphate

## Proteins
Phosphatidate cytidylyltransferase 2 (CDS2, O95674); Cardiolipin synthase (CRLS1, Q9UJA2); CDP-diacylglycerol--glycerol-3-phosphate 3-phosphatidyltransferase, mitochondrial (PGS1, Q32NB8); Glycerol-3-phosphate acyltransferase 1, mitochondrial (GPAM, Q9HCL2); Glycerol-3-phosphate dehydrogenase [NAD(+)], cytoplasmic (GPD1, P21695); Phosphatidylglycerophosphatase and protein-tyrosine phosphatase 1 (PTPMT1, Q8WUK0); 1-acyl-sn-glycerol-3-phosphate acyltransferase epsilon (AGPAT5, Q9NUQ2)

## Metabolites
CDP-DG(a-25:0/a-25:0); CDP-DG(i-13:0/i-13:0); CL(i-13:0/i-13:0/a-25:0/a-25:0); Coenzyme A; Cytidine monophosphate; Cytidine triphosphate; Dihydroxyacetone phosphate; Glycerol 3-phosphate; Hydrogen Ion; Isotridecanoyl-CoA; LPA(i-13:0/0:0); NAD; NADH; PA(i-13:0/i-13:0); PG(i-13:0/i-13:0); PGP(i-13:0/i-13:0); Phosphate; Pyrophosphate; Water

## Summary
Cardiolipin (CL) is an important component of the inner mitochondrial membrane where it constitutes about 20% of the total lipid composition. It is essential for the optimal function of numerous enzymes that are involved in mitochondrial energy metabolism. (Wikipedia) Cardiolipin biosynthesis occurs mainly in the mitochondria, but there also exists an alternative synthesis route for CDP-diacylglycerol that takes place in the endoplasmic reticulum. This second route may supplement this pathway. All membrane-localized enzymes are coloured dark green in the image. First, dihydroxyacetone phosphate (or glycerone phosphate) from glycolysis is used by the cytosolic enzyme glycerol-3-phosphate dehydrogenase [NAD(+)] to synthesize sn-glycerol 3-phosphate. Second, the mitochondrial outer membrane enzyme glycerol-3-phosphate acyltransferase esterifies an acyl-group to the sn-1 position of sn-glycerol 3-phosphate to form 1-acyl-sn-glycerol 3-phosphate (lysophosphatidic acid or LPA). Third, the enzyme 1-acyl-sn-glycerol-3-phosphate acyltransferase converts LPA into phosphatidic acid (PA or 1,2-diacyl-sn-glycerol 3-phosphate) by esterifying an acyl-group to the sn-2 position of the glycerol backbone. PA is then transferred to the inner mitochondrial membrane to continue cardiolipin synthesis. Fourth, magnesium-dependent phosphatidate cytidylyltransferase catalyzes the conversion of PA into CDP-diacylglycerol. Fifth, CDP-diacylglycerol--glycerol-3-phosphate 3-phosphatidyltransferase synthesizes phosphatidylglycerophosphate (PGP). Sixth, phosphatidylglycerophosphatase and protein-tyrosine phosphatase dephosphorylates PGP to form phosphatidylglycerol (PG). Last, cardiolipin synthase catalyzes the synthesis of cardiolipin by transferring a phosphatidyl group from a second CDP-diacylglycerol to PG. It requires a divalent metal cation cofactor. Newly synthesized cardiolipins undergo remodeling, a process carried out by the enzyme tafazzin. A mutated tafazzin gene disrupts this post-synthetic remodeling and causes Barth syndrome (BTHS), an X-linked human disease (PMID: 16973164). BTHS patients seem to lack acyl specificity and consequently, many potential cardiolipin species can exist (PMID: 16226238).

## References
PMID 16678169, PMID 21173190, PMID 22409430, PMID 18238778, PMID 16460752, PMID 24549054, PMID 7772607, PMID 14702039, PMID 17974005